One subsystem of Bordetella_SEED_model (cristalzucsd/Achromobacter_xylosoxidans), a genome-scale metabolic model of Achromobacter: 3 reactions and 5 genes.
The model file names no subsystems; reactions are grouped by the subsystem or pathway that their identifiers have in BiGG, VMH, KEGG or MetaCyc, so a group may be only a fragment of its pathway.

1. S hydroxymethylglutathione dehydrogenase, EC 1.-.-.-, 1.1.1.284
   NAD + S-(Hydroxymethyl)glutathione <=> H+ + NADH + S-Formylglutathione  (cytosol_0)
   Genes: fig or 222.273.peg.314
   Note: PROTEIN_ASSOCIATION:fig|222.273.peg.314

2. D Fructose 1 6 bisphosphate 1 phosphohydrolase, EC 3.1.3.11
   H2O + D-fructose-1,6-bisphosphate => Phosphate + D-fructose-6-phosphate  (cytosol_0)
   Genes: fig or 222.273.peg.1739 or fig or 222.273.peg.963
   Note: PROTEIN_ASSOCIATION:(fig|222.273.peg.1739 or fig|222.273.peg.963)

3. D fructose 1 6 bisphosphate D glyceraldehyde 3 phosphate lyase glycerone phosphate forming, EC 4.1.2.13
   D-fructose-1,6-bisphosphate <=> Glycerone-phosphate + Glyceraldehyde3-phosphate  (cytosol_0)
   Genes: fig or 222.273.peg.4860
   Note: PROTEIN_ASSOCIATION:fig|222.273.peg.4860

Subsystem: Methane metabolism